Path2Models BMID000000141960: Glycerolipid metabolism
Organism: Xanthomonas campestris pv. campestris (strain ATCC 33913 / NCPPB 528 / LMG 568)
9 reactions and 14 genes.
The model assigns no subsystems; reactions are grouped by the KEGG pathway of their KEGG reaction, so a group may be only a fragment of its pathway. Arrows are two-way because the pipeline did not curate directions.

reaction | equation | compartment | EC | gene rule | PMID
ATP:(R)-glycerate 3-phosphotransferase | H(+) + 3-phospho-D-glycerate + ADP ⇌ D-glycerate + ATP | intracellular | 2.7.1.31 | XCC4226 or MetaCyc_GIXZ_4224_MONOMER | -
D-Glyceraldehyde:NAD+ oxidoreductase | H2O + D-glyceraldehyde + NAD(+) ⇌ 2 H(+) + NADH(2-) + D-glycerate | intracellular | 1.2.1.3 | XCC0101 or XCC0809 or XCC1791 | -
acyl-CoA:1-acyl-sn-glycerol-3-phosphate 2-O-acyltransferase | a 1,2-diacylglycerol-3-phosphate + CoA ⇌ 1-acyl-sn-glycerol 3-phosphate + acyl-CoA | intracellular | 2.3.1.51 | XCC0179 or XCC4010 | -
acyl-CoA:sn-glycerol-3-phosphate 1-O-acyltransferase | CoA + 1-acyl-sn-glycerol 3-phosphate ⇌ acyl-CoA + sn-glycerol 3-phosphate(2-) | intracellular | 2.3.1.15 | XCC4128 or MetaCyc_GIXZ_4126_MONOMER | -
ATP:glycerol 3-phosphotransferase | H(+) + sn-glycerol 3-phosphate(2-) + ADP ⇌ ATP + alditol | intracellular | 2.7.1.30 | XCC0358 or MetaCyc_GIXZ_358_MONOMER | -
sn-glycerol-3-phosphate phosphohydrolase | H2O + sn-glycerol 3-phosphate(2-) ⇌ alditol + phosphate | intracellular | 3.1.3.21 | XCC0358 | -
Phosphatidylglycerol:membrane-derived-oligosaccharide-D-glucose glycerophosphotransferase | Diglucosyl-diacylglycerol + sn-glycerol 3-phosphate(2-) ⇌ Glycerophosphoglycoglycerolipid + 1,2-diacyl-sn-glycerol | intracellular | 2.7.8.20 | XCC0403 | -
ATP:1,2-diacylglycerol 3-phosphotransferase | H(+) + a 1,2-diacylglycerol-3-phosphate + ADP ⇌ ATP + 1,2-diacyl-sn-glycerol | intracellular | 2.7.1.107 | XCC0782 or MetaCyc_GIXZ_781_MONOMER | -
1,2-diacyl-sn-glycerol 3-phosphate phosphohydrolase | 1,2-diacyl-sn-glycerol + phosphate ⇌ a 1,2-diacylglycerol-3-phosphate + H2O | intracellular | 3.1.3.4, 3.1.3.81 | XCC0782 | -

Genes: XCC4226, MetaCyc_GIXZ_4224_MONOMER, XCC0179, XCC4010, XCC4128, MetaCyc_GIXZ_4126_MONOMER, XCC0358, MetaCyc_GIXZ_358_MONOMER, XCC0101, XCC0809, XCC1791, XCC0403, XCC0782, MetaCyc_GIXZ_781_MONOMER